One subsystem of 837.134 (emmamglass/reconstructor), a genome-scale metabolic model of Porphyromonas gingivalis: 35 reactions and 37 genes.
The model file names no subsystems; reactions are grouped by the subsystem or pathway that their identifiers have in BiGG, VMH, KEGG or MetaCyc, so a group may be only a fragment of its pathway.
Gene identifiers with a prefix, such as pgi:PG_1162, appear to be sequence matches in KEGG and can belong to other species.

- Cobinamide + ATP <=> Triphosphate + Adenosyl cobinamide in the cytosol. ATP:cobinamide Cobeta-adenosyltransferase (EC 2.5.1.17), encoded by pgi:PG_1162 or pgt:PGTDC60_1091.
- Cob(I)yrinate diamide + ATP <=> Adenosyl cobyrinate diamide + Triphosphate in the cytosol. ATP:cob(I)yrinic acid-a,c-diamide Cobeta-adenosyltransferase (EC 2.5.1.17), encoded by pgi:PG_1162 or pgt:PGTDC60_1091.
- Cbl + ATP <=> Calomide + Triphosphate in the cytosol. Atp:Cob(I)Alamin Co-Beta-Adenosyltransferase (EC 2.5.1.17), encoded by pgi:PG_1162 or pgt:PGTDC60_1091.
- alpha-Ribazole + Adenosylcobinamide-GDP <=> H+ + GMP + Calomide in the cytosol. Cobs (EC 2.7.8.26), encoded by pgi:PG_0703.
- 4 H2O + 4 ATP + 4 L-Glutamine + Adenosyl cobyrinate diamide <=> Adenosylcobyric acid + 4 ADP + 4 Phosphate + 4 L-Glutamate + 4 H+ in the cytosol. adenosylcobyric acid synthase (glutamine-hydrolysing) (EC 6.3.5.10), encoded by pgn:PGN_1260.
- Cobyrinate + 2 H2O + 2 ATP + 2 L-Glutamine <=> 2 ADP + 2 Phosphate + 2 L-Glutamate + 2 H+ + Cob(II)yrinate diamide in the cytosol. Cobyrinate:L-Glutamine Amido-Ligase (Adp-Forming) (EC 6.3.5.11), encoded by pgi:PG_1163.
- Hydrogenobyrinate + 2 H2O + 2 ATP + 2 L-Glutamine <=> 2 ADP + 2 Phosphate + 2 L-Glutamate + 2 H+ + Hydrogenobyrinate diamide in the cytosol. rxn06887 (EC 6.3.5.9), encoded by pgi:PG_1163.
- Hydrogenobyrinate diamide + H2O + ATP + Co2+ <=> Cob(II)yrinate diamide + ADP + Phosphate + 5 H+ in the cytosol. Hydrogenobyrinic-Acid-A,C-Diamide:Cobalt Cobalt-Ligase (Adp-Forming) (EC 6.6.1.2), encoded by pgi:PG_1553.
- 1-Aminopropan-2-ol + Adenosylcobyric acid <=> H2O + Adenosyl cobinamide in the cytosol. adenosylcobinamide amidohydrolase (EC 3.5.1.90), encoded by pcag:NCTC12856_00133.
- ATP + 1-Aminopropan-2-ol + Adenosylcobyric acid <=> ADP + Phosphate + H+ + Adenosyl cobinamide in the cytosol. adenosylcobyric acid:(R)-1-aminopropan-2-ol ligase (ADP-forming) (EC 6.3.1.10), encoded by pgi:PG_1159.
- GTP + Adenosyl cobinamide <=> GDP + H+ + Adenosyl cobinamide phosphate in the cytosol. rxn04413 (EC 2.7.1.156), encoded by pgi:PG_0701.
- (R)-1-Aminopropan-2-yl phosphate + ATP + Adenosylcobyric acid <=> Adenosyl cobinamide phosphate + ADP + Phosphate + H+ in the cytosol. Adenosylcobinamide-Phosphate Synthase (EC 6.3.1.10), encoded by pgi:PG_1159.
- GTP + Adenosyl cobinamide phosphate <=> Adenosylcobinamide-GDP + PPi in the cytosol. Adenosyl cobinamide phosphate guanyltransferase (EC 2.7.7.62), encoded by pgi:PG_0701.
- Adenosyl cobinamide + ATP <=> Adenosyl cobinamide phosphate + ADP + H+ in the cytosol. Adenosyl cobinamide kinase (EC 2.7.1.156), encoded by pgi:PG_0701.
- CoproporphyrinogenIII + 2 S-Adenosyl-L-methionine <=> ProtoporphyrinogenIX + 2 5'-Deoxyadenosine + 2 CO2 + 2 L-Methionine in the cytosol. Coproporphyrinogen-Iii:S-Adenosyl-L-Methionine Oxidoreductase(Decarboxylating) (EC 1.3.98.3, 1.3.99.22), encoded by pet:PEIBARAKI_5567 or buy:D8S85_13420 or chy:CHY_0411.
- 3 O2 + 2 ProtoporphyrinogenIX <=> 6 H2O + 2 Protoporphyrin in the cytosol. Protoporphyrinogen Oxidase (Ppox) (EC 1.3.3.4), encoded by pgi:PG_2159.
- Mg + Protoporphyrin + H2O + ATP <=> Mg-protoporphyrin IX + ADP + Phosphate + 3 H+ in the cytosol. Magnesium-protoporphyrin IX chelatase (EC 6.6.1.1), encoded by mka:MK0192 or hlm:DV707_02860 or naj:B1756_11035 or paut:Pdca_14000.
- Fe2+ + Protoporphyrin <=> Heme + 2 H+ in the cytosol. FCLT (EC 4.99.1.1), encoded by pgi:PG_0127.
- Cobalt-precorrin 5B + S-Adenosyl-L-methionine <=> Cobalt-precorrin 6 + S-Adenosyl-homocysteine + H+ in the cytosol. S-Adenosyl-L-Methionine:Cobalt-Precorrin-5B (C1)-Methyltransferase (EC 2.1.1.195), encoded by fpra:CG447_11805 or fpa:FPR_29210 or pgi:PG_0210 or pth:PTH_0951.
- UroporphyrinogenIII + 2 S-Adenosyl-L-methionine <=> 2 S-Adenosyl-homocysteine + H+ + Precorrin 2 in the cytosol. Uroporphyrinogen Methyltransferase (EC 2.1.1.107), encoded by cfi:Celf_1266.
- Precorrin 6B + 2 S-Adenosyl-L-methionine <=> Precorrin 8 + CO2 + 2 S-Adenosyl-homocysteine + 2 H+ in the cytosol. S-Adenosyl-L-Methionine:1-Precorrin-6Y C5,15-Methyltransferase (C-12-Decarboxylating) (EC 2.1.1.132), encoded by pgi:PG_0212.
- Precorrin 3B + S-Adenosyl-L-methionine <=> Precorrin 4 + S-Adenosyl-homocysteine + 2 H+ in the cytosol. S-Adenosyl-L-methionine:precorrin-3B C17-methyltransferase (EC 2.1.1.131), encoded by mas:Mahau_1236.
- Cobalt-precorrin 3 + S-Adenosyl-L-methionine <=> Cobalt-precorrin 4 + S-Adenosyl-homocysteine + H+ in the cytosol. precorrin-3B C17-methyltransferase (EC 2.1.1.131), encoded by mas:Mahau_1236.
- S-Adenosyl-L-methionine + Precorrin 4 <=> Precorrin 5 + S-Adenosyl-homocysteine + H+ in the cytosol. S-adenosyl-L-methionine:precorrin-4 C11 methyltransferase (EC 2.1.1.133), encoded by mana:MAMMFC1_04004.
- S-Adenosyl-L-methionine + Cobalt-precorrin 4 <=> Cobalt-precorrin 5 + S-Adenosyl-homocysteine in the cytosol. Precorrin-4 C11-Methyltransferase (EC 2.1.1.133), encoded by mana:MAMMFC1_04004.
- S-Adenosyl-L-methionine + Precorrin 2 <=> Precorrin 3A + S-Adenosyl-homocysteine + H+ in the cytosol. S-Adenosyl-L-methionine:precorrin-4 C20-methyltransferase (EC 2.1.1.130), encoded by pgi:PG_0480.
- S-Adenosyl-L-methionine + Cobalt-precorrin 2 <=> Cobalt-factor III + S-Adenosyl-homocysteine + H+ in the cytosol. S-adenosyl-L-methionine:cobalt-factor-II C20-methyltransferase (EC 2.1.1.151), encoded by pgi:PG_0480.
- Precorrin 2 + NAD <=> Sirohydrochlorin + NADH + 2 H+ in the cytosol. S-Adenosyl-L-methionine:uroporphyrin-III C-methyltransferase (EC 1.3.1.76), encoded by cfi:Celf_1266.
- Sirohydrochlorin + Fe2+ <=> Siroheme + 2 H+ in the cytosol. Sirohydrochlorin Ferrochelatase (EC 4.99.1.4), encoded by cfi:Celf_1266.
- Co2+ + Sirohydrochlorin <=> Cobalt-precorrin 2 + 2 H+ in the cytosol. Anaerobic Cobalt Chelatase (EC 4.99.1.3), encoded by pgi:PG_0669.
- O2 + 4 H+ + 4 Fe2+ <=> 4 fe3 + 2 H2O in the cytosol. Ferroxidase, Iron Ii:Oxygen Oxidoreductase (EC 1.16.3.1), encoded by mik:FOE78_15645.
- Hydroxymethylbilane <=> H2O + UroporphyrinogenIII in the cytosol. Hydroxymethylbilane hydro-lyase(cyclizing) (EC 4.2.1.75), encoded by ial:IALB_0540 or pgi:PG_0202.
- L-Threonine phosphate + H+ => CO2 + (R)-1-Aminopropan-2-yl phosphate in the cytosol. L-threonine-O-3-phosphate carboxy-lyase (EC 4.1.1.81), encoded by pgi:PG_0012 or pgi:PG_1160.
- Dimethylbenzimidazole + Nicotinate ribonucleotide <=> H+ + Niacin + alpha-Ribazole 5'-phosphate in the cytosol. CobT (EC 2.4.2.21), encoded by pgi:PG_0702.
- alpha-Ribazole 5'-phosphate + H2O => alpha-Ribazole + Phosphate in the cytosol. alpha-ribazole 5-phosphate phosphatase (EC 3.1.3.73), encoded by cth:Cthe_3153 or pgi:PG_2026 or pgi:PG_0704.

Subsystem: Porphyrin and chlorophyll metabolism